Ether lipid metabolism in Bacillus thuringiensis serovar kurstaki str. HD73
Subsystem of Path2Models BMID000000142087, a genome-scale metabolic model of Bacillus thuringiensis serovar kurstaki str. HD73. It holds 2 reactions and 1 gene.
The model assigns no subsystems; reactions are grouped by the KEGG pathway of their KEGG reaction, so a group may be only a fragment of its pathway. Arrows are two-way because the pipeline did not curate directions.

- H(+) + phosphoethanolamine + 1-O-(alk-1-enyl)-2-O-acylglycerol <=> 1-(alk-1-enyl)-2-acyl-sn-glycero-3-phosphoethanolamine + H2O in the intracellular. Plasmenylethanolamine ethanolamine phosphohydrolase (EC 3.1.4.3), encoded by HD73_0751. KEGG R07381.
- H(+) + 1-(alk-1-enyl)-2-acyl-sn-glycero-3-phosphoethanolamine + CMP <=> 1-O-(alk-1-enyl)-2-O-acylglycerol + CDP-ethanolamine(1-) in the intracellular. R07384 (EC 2.7.8.1), encoded by HD73_0751. KEGG R07384.